Model Exported from COBRA Toolbox (emilpaulitz/PCM): genome-scale metabolic model of an organism or community that the file does not name
File ath.N13.ecModel.yml in the GitHub repository emilpaulitz/PCM.

The model has 3018 reactions, 1513 metabolites and 546 genes. Metabolites by compartment: chloroplast 1198, cytosol 105, chloroplastMembrane 101, plastoglobuli 96, outerChloroplastEnvelopeMembrane 12, thylakoidLumen 1.

Subsystems (reactions, genes):
- Reactions with no subsystem: 693, 546
- lipid remodeling, cold stress: 306, 2
- Water-water cycle: 219, 56
- SLIME pseudo reaction: 210, 0
- Lightreactions: 180, 88
- transport: 151, 9
- export: 80, 0
- Nucleotide metabolism: 75, 13
- 2-Oxocarboxylic acid metabolism: 75, 26
- Carotenoid metabolism: 71, 12
- fatty acid synthesis: 63, 21
- porphyrin and chlorophyll metabolism: 61, 28
- Purine metabolism: 56, 25
- Pyrimidine metabolism: 56, 9
- Calvin-Benson cycle: 54, 24
- Starch and sucrose metabolism: 51, 24
- terpenoid backbone biosynthesis: 50, 18
- Arginine and proline metabolism: 44, 23
- Glycine, serine and threonine metabolism: 44, 21
- Cysteine and methionine metabolism: 43, 15
- Phenylalanine, tyrosine and tryptophan biosynthesis: 41, 19
- Alanine, aspartate and glutamate metabolism: 39, 17
- import: 38, 0
- Valine, leucine and isoleucine biosynthesis: 36, 14
- galactolipid synthesis, prokaryotic pathway: 35, 4
- MetaCyc:Calvin-Benson-Bassham cycle: 34, 19
- Aminoacyl-tRNA biosynthesis: 31, 15
- MetaCyc:glycolysis I (from glucose 6-phosphate): 30, 18
- MetaCyc:phytyl diphosphate biosynthesis: 30, 10
- MetaCyc:gluconeogenesis I: 29, 14
- MetaCyc:glycolysis II (from fructose 6-phosphate): 28, 17
- MetaCyc:glycolysis IV: 27, 16
- Ubiquinone and other terpenoid-quinone biosynthesis: 27, 11
- exchange: 26, 0
- Selenocompound metabolism: 23, 10
- Glycolysis / Gluconeogenesis: 22, 12
- Oxidative phosphate pentose cycle: 22, 10
- Thiamine metabolism: 21, 5
- Pyruvate metabolism: 21, 7
- Lysine biosynthesis: 21, 7
- pseudo reaction: 20, 0
- MetaCyc:L-arginine biosynthesis II (acetyl cycle): 20, 13
- MetaCyc:geranylgeranyl diphosphate biosynthesis: 20, 9
- MetaCyc:plaunotol biosynthesis: 20, 9
- MetaCyc:Rubisco shunt: 20, 15
- MetaCyc:pyrimidine deoxyribonucleotides de novo biosynthesis I: 20, 3
- MetaCyc:sucrose biosynthesis I (from photosynthesis): 19, 9
- starch synthesis: 17, 9
- galactolipid synthesis, eukaryotic pathway: 17, 3
- starch degradation: 16, 9
- Nitrogen metabolism: 16, 8
- Riboflavin metabolism: 16, 5
- Plastoquinone biosynthesis: 16, 10
- Shikimate Pathway: 16, 8
- MetaCyc:methylerythritol phosphate pathway II: 15, 8
- Histidine metabolism: 15, 8
- MetaCyc:L-histidine biosynthesis: 15, 8
- Strigol biosynthesis: 14, 4
- MetaCyc:L-lysine biosynthesis VI: 13, 8
- photorespiration: 13, 8
- Nicotinate and nicotinamide metabolism: 13, 2
- MetaCyc:L-ornithine biosynthesis I: 13, 6
- MetaCyc:L-tryptophan biosynthesis: 13, 10
- Fructose and mannose metabolism: 13, 5
- Pantothenate and CoA biosynthesis: 13, 6
- MetaCyc:pyrimidine deoxyribonucleotide phosphorylation: 13, 3
- Phylloquinone biosynthesis: 13, 2
- MetaCyc:starch biosynthesis: 12, 7
- MetaCyc:methylerythritol phosphate pathway I: 12, 7
- Glyoxylate and dicarboxylate metabolism: 12, 5
- Vitamin B6 metabolism: 12, 3
- MetaCyc:L-citrulline biosynthesis: 12, 6
- Galactose metabolism: 12, 1
- MetaCyc:vitamin E biosynthesis (tocopherols): 12, 5
- MetaCyc:L-serine biosynthesis I: 11, 6
- MetaCyc:L-tyrosine degradation I: 11, 6
- MetaCyc:L-leucine biosynthesis: 11, 7
- MetaCyc:2-carboxy-1,4-naphthoquinol biosynthesis: 11, 4
- MetaCyc:vitamin E biosynthesis (tocotrienols): 11, 3
- Pentose phosphate pathway: 10, 4
- MetaCyc:L-phenylalanine biosynthesis II: 10, 7
- MetaCyc:D-galactose degradation I (Leloir pathway): 10, 2
- MetaCyc:sucrose biosynthesis II: 10, 3
- Glutathione metabolism: 10, 7
- MetaCyc:TCA cycle variation V (plant): 10, 2
- MetaCyc:stachyose degradation: 10, 2
- Sulfur metabolism: 10, 5
- MetaCyc:3-(4-hydroxyphenyl)pyruvate biosynthesis: 10, 5
- THF biosynthesis: 10, 5
- MetaCyc:1,4-dihydroxy-2-naphthoate biosynthesis II (plants): 10, 3
- MetaCyc:pyrimidine deoxyribonucleotides de novo biosynthesis II: 10, 3
- ABA precursors: 10, 3
- terpenoid backbone biosynthesis, MEP/DOXP pathway: 9, 4
- MetaCyc:heme b biosynthesis I (aerobic): 9, 7
- MetaCyc:5-aminoimidazole ribonucleotide biosynthesis I: 9, 5
- MetaCyc:L-valine biosynthesis: 9, 4
- MetaCyc:urea cycle: 9, 6
- C5-Branched dibasic acid metabolism: 9, 3
- MetaCyc:chorismate biosynthesis from 3-dehydroquinate: 9, 4
- MetaCyc:sucrose degradation II (sucrose synthase): 8, 3
- MetaCyc:inosine-5'-phosphate biosynthesis II: 8, 5
- MetaCyc:pyridoxal 5'-phosphate salvage II (plants): 8, 2
- MetaCyc:TCA cycle II (plants and fungi): 8, 2
- MetaCyc:pentose phosphate pathway (non-oxidative branch) I: 8, 4
- MetaCyc:L-phenylalanine biosynthesis III (cytosolic, plants): 8, 4
- MetaCyc:serotonin and melatonin biosynthesis II: 8, 2
- cytokinin biosynthesis: 8, 1
- chlorophyll degradation: 8, 3
- IMP synthesis: 7, 6
- MetaCyc:jasmonic acid biosynthesis: 7, 7
- oxylipin metabolism: 7, 7
- MetaCyc:assimilatory sulfate reduction II: 7, 7
- sulfur assimilation: 7, 7
- MetaCyc:assimilatory sulfate reduction IV: 7, 7
- pyruvate decarboxylation: 7, 5
- MetaCyc:trans, trans-farnesyl diphosphate biosynthesis: 7, 7
- MetaCyc:flavin biosynthesis I (bacteria and plants): 7, 4
- MetaCyc:pyridoxal 5'-phosphate salvage I: 7, 2
- Porphyrin metabolism: 7, 5
- MetaCyc:L-tyrosine biosynthesis II: 7, 4
- MetaCyc:GDP-mannose biosynthesis: 7, 1
- MetaCyc:3-dehydroquinate biosynthesis I: 7, 4
- MetaCyc:sulfate activation for sulfonation: 6, 6
- MetaCyc:L-arginine biosynthesis I (via L-ornithine): 6, 5
- MetaCyc:3,8-divinyl-chlorophyllide a biosynthesis I (aerobic, light-dependent): 6, 6
- phosphatidylglycerol synthesis, chloroplast: 6, 6
- MetaCyc:polyisoprenoid biosynthesis: 6, 7
- MetaCyc:photorespiration I: 6, 6
- MetaCyc:photorespiration III: 6, 6
- MetaCyc:UDP-alpha-D-glucose biosynthesis: 6, 2
- MetaCyc:tetrapyrrole biosynthesis I (from glutamate): 6, 5
- MetaCyc:NAD de novo biosynthesis I: 6, 2
- MetaCyc:nitrogen remobilization from senescing leaves: 6, 4
- MetaCyc:pyrimidine ribonucleotides interconversion: 6, 2
- MetaCyc:guanosine ribonucleotides de novo biosynthesis: 6, 2
- MetaCyc:D-galactose detoxification: 6, 1
- MetaCyc:L-Ndelta-acetylornithine biosynthesis: 6, 1
- MetaCyc:L-arginine degradation VI (arginase 2 pathway): 6, 1
- glycerolipid metabolism: 6, 2
- Inositol phosphate metabolism: 6, 3
- Glucosinolate biosynthesis: 6, 1
- Valine, leucine and isoleucine degradation: 6, 1
- MetaCyc:L-citrulline degradation: 6, 3
- Diterpenoid biosynthesis: 6, 2
- MetaCyc:neoxanthin biosynthesis: 6, 2
- MetaCyc:5-deoxystrigol biosynthesis: 6, 3
- MetaCyc:pentose phosphate pathway (oxidative branch) I: 5, 5
- MetaCyc:Inorganic Nitrogen Assimilation: 5, 4
- MetaCyc:adenosine ribonucleotides de novo biosynthesis: 5, 4
- MetaCyc:NAD(P)/NADPH interconversion: 5, 1
- diacylglycerol synthesis, chloroplast: 5, 1
- MetaCyc:glucose and glucose-1-phosphate degradation: 5, 1
- MetaCyc:NAD salvage (plants): 5, 1
- Butanoate metabolism: 5, 0
- MetaCyc:glyoxylate cycle: 5, 2
- MetaCyc:L-homoserine biosynthesis: 5, 3
- MetaCyc:pyrimidine ribonucleosides salvage I: 5, 2
- MetaCyc:thiamine diphosphate biosynthesis IV (eukaryotes): 5, 1
- MetaCyc:uracil degradation I (reductive): 5, 1
- Salicylic acid biosynthesis: 5, 2
- MetaCyc:phylloquinol biosynthesis: 5, 3
- MetaCyc:ornithine-citrulline shuttle: 4, 4
- lysine synthesis: 4, 4
- HCN detoxification: 4, 0
- sulfolipid synthesis, prokaryotic pathway: 4, 4
- MetaCyc:ammonia assimilation cycle II: 4, 4
- MetaCyc:glutamate-glutamine shuttle: 4, 4
- MetaCyc:L-methionine biosynthesis II: 4, 2
- MetaCyc:GDP-alpha-D-glucose biosynthesis: 4, 1
- MetaCyc:dTDP-beta-L-rhamnose biosynthesis: 4, 1
- glycerophospholipid metabolism: 4, 0
- MetaCyc:reactive oxygen species degradation: 4, 2
- MetaCyc:L-glutamine degradation I: 4, 4
- MetaCyc:NAD salvage pathway V (PNC V cycle): 4, 0
- MetaCyc:L-glutamate degradation IV: 4, 0
- MetaCyc:malate-oxaloacetate shuttle II: 4, 2
- MetaCyc:L-aspartate biosynthesis: 4, 2
- MetaCyc:L-aspartate degradation I: 4, 2
- Cyanoamino acid metabolism: 4, 0
- MetaCyc:gamma-glutamyl cycle (plant pathway): 4, 4
- MetaCyc:L-arginine degradation I (arginase pathway): 4, 1
- MetaCyc:L-proline biosynthesis III (from L-ornithine): 4, 0
- MetaCyc:L-phenylalanine degradation III: 4, 2
- MetaCyc:pyrimidine salvage pathway: 4, 3
- MetaCyc:mevalonate pathway I (eukaryotes and bacteria): 4, 2
- MetaCyc:purine deoxyribonucleosides salvage: 4, 4
- MetaCyc:homocysteine and cysteine interconversion: 4, 0
- MetaCyc:salicylate biosynthesis I: 4, 2
- MetaCyc:salicylate biosynthesis II: 4, 2
- MetaCyc:L-isoleucine biosynthesis I (from threonine): 4, 3
- MetaCyc:selenate reduction: 4, 4
- MetaCyc:zeaxanthin biosynthesis: 4, 2
- MetaCyc:thiazole component of thiamine diphosphate biosynthesis III: 4, 1
- 5'-Deoxyadenosine salvage: 4, 1
- PRPP synthesis: 4, 4
- Redox cofactors: 3, 2
- sulfolipid synthesis, eukaryotic pathway: 3, 3
- MetaCyc:L-threonine biosynthesis: 3, 3
- MetaCyc:alpha-linolenate metabolites biosynthesis: 3, 3
- MetaCyc:traumatin and (Z)-3-hexen-1-yl acetate biosynthesis: 3, 3
- pyrophosphate recycling: 3, 2
- MetaCyc:superoxide radicals degradation: 3, 1
- MetaCyc:L-glutamate biosynthesis V: 3, 3
- MetaCyc:UTP and CTP de novo biosynthesis: 3, 2
- MetaCyc:S-adenosyl-L-methionine salvage II: 3, 1
- MetaCyc:adenosine nucleotides degradation I: 3, 0
- MetaCyc:CMP phosphorylation: 3, 1
- MetaCyc:putrescine biosynthesis I: 3, 3
- MetaCyc:4-aminobutanoate degradation I: 3, 0
- Biosynthesis of various nucleotide sugars: 3, 1
- MetaCyc:pseudouridine degradation: 3, 0
- MetaCyc:myo-inositol biosynthesis: 3, 2
- MetaCyc:cyanide detoxification I: 3, 0
- MetaCyc:4-aminobenzoate biosynthesis I: 3, 5
- MetaCyc:tetrahydrofolate biosynthesis II: 3, 5
- MetaCyc:guanosine deoxyribonucleotides de novo biosynthesis I: 3, 3
- MetaCyc:4-amino-2-methyl-5-diphosphomethylpyrimidine biosynthesis I: 3, 1
- MetaCyc:trans-zeatin biosynthesis: 3, 1
- MetaCyc:trans-lycopene biosynthesis II (oxygenic phototrophs and green sulfur bacteria): 3, 2
- CDP-diacylglycerol synthesis, chloroplast: 2, 2
- lysophosphatidic acid synthesis, chloroplast: 2, 1
- MetaCyc:ammonia assimilation cycle I: 2, 2
- phosphatidic acid synthesis, chloroplast: 2, 0
- NAD synthesis: 2, 1
- Ascorbate and aldarate metabolism: 2, 1
- MetaCyc:glutathione-peroxide redox reactions: 2, 2
- MetaCyc:L-methionine degradation I (to L-homocysteine): 2, 0
- MetaCyc:adenine and adenosine salvage II: 2, 1
- Benzoate degradation: 2, 0
- Degradation of aromatic compounds: 2, 0
- Dioxin degradation: 2, 0
- Xylene degradation: 2, 0
- MetaCyc:L-alanine degradation II (to D-lactate): 2, 1
- MetaCyc:L-glutamate degradation I: 2, 1
- MetaCyc:malate-oxaloacetate shuttle I: 2, 1
- MetaCyc:glutathione biosynthesis: 2, 2
- MetaCyc:UTP and CTP dephosphorylation I: 2, 0
- MetaCyc:putrescine biosynthesis III: 2, 1
- MetaCyc:putrescine biosynthesis II: 2, 2
- MetaCyc:L-serine biosynthesis II: 2, 0
- MetaCyc:L-ornithine biosynthesis II: 2, 0
- MetaCyc:glycine biosynthesis: 2, 0
- MetaCyc:D-mannose degradation I: 2, 0
- MetaCyc:mannitol biosynthesis: 2, 0
- MetaCyc:mannitol degradation II: 2, 0
- MetaCyc:trehalose biosynthesis I: 2, 0
- MetaCyc:glycerol degradation I: 2, 0
- MetaCyc:gamma-glutamyl cycle: 2, 2
- MetaCyc:glutathione degradation: 2, 2
- MetaCyc:pyrimidine nucleobases salvage I: 2, 1
- MetaCyc:L-leucine degradation I: 2, 1
- MetaCyc:photosynthesis light reactions I (plastocyanin): 2, 2
- MetaCyc:L-valine degradation I: 2, 1
- Fatty acid metabolism: 2, 1
- Monoterpenoid biosynthesis: 2, 1
- MetaCyc:ent-kaurene biosynthesis I: 2, 2
- MetaCyc:pyrimidine deoxyribonucleosides salvage: 2, 0
- MetaCyc:L-isoleucine degradation I: 2, 1
- MetaCyc:methylglyoxal degradation I: 2, 1
- MetaCyc:methylglyoxal degradation VIII: 2, 1
- MetaCyc:glycine betaine biosynthesis III (plants): 2, 1
- MetaCyc:UDP-N-acetyl-D-glucosamine biosynthesis II: 2, 1
- MetaCyc:sucrose degradation III (sucrose invertase): 2, 1
- Tryptophan metabolism: 2, 2
- MetaCyc:gallate biosynthesis: 2, 1
- MetaCyc:L-proline biosynthesis I (from L-glutamate): 2, 0
- MetaCyc:L-proline degradation I: 2, 0
- MetaCyc:hydroxymethylpyrimidine salvage: 2, 1
- MetaCyc:cyanide degradation: 2, 0
- MetaCyc:seleno-amino acid biosynthesis (plants): 2, 2
- MetaCyc:phytochromobilin biosynthesis: 2, 1
- MetaCyc:beta-carotene biosynthesis: 2, 0
- MetaCyc:violaxanthin, antheraxanthin and zeaxanthin interconversion: 2, 1
- MetaCyc:abscisic acid biosynthesis: 2, 1
- MetaCyc:alpha-carotene biosynthesis: 2, 1
- MetaCyc:1D-myo-inositol hexakisphosphate biosynthesis III (Spirodela polyrrhiza): 2, 0
- MetaCyc:nonaprenyl diphosphate biosynthesis II: 2, 2
- MetaCyc:ascorbate glutathione cycle: 2, 2
- MetaCyc:CO2 fixation into oxaloacetate (anaplerotic): 2, 1
- MetaCyc:cyanate degradation: 2, 1
- MetaCyc:D-serine degradation: 2, 0
- MetaCyc:UDP-alpha-D-galactose biosynthesis: 2, 1
- UDP-galactose synthesis: 2, 1
- MetaCyc:UMP biosynthesis I: 1, 2
- UMP synthesis: 1, 2
- MetaCyc:geranyl diphosphate biosynthesis: 1, 0
- THF recycling: 1, 0
- MetaCyc:L-glutamine biosynthesis I: 1, 1
- glutamine synthesis: 1, 1
- lipid remodeling, heat shock stress: 1, 0
- MetaCyc:NADP biosynthesis: 1, 1
- NADP synthesis: 1, 1
- MetaCyc:nitrate reduction II (assimilatory): 1, 1
- nitrate assimilation: 1, 1
- phosphatidylglycerophosphate synthesis, chloroplast: 1, 1
- MetaCyc:L-glutamate biosynthesis IV: 1, 1
- MetaCyc:NADH repair (eukaryotes): 1, 1
- MetaCyc:urea degradation II: 1, 0
- MetaCyc:S-adenosyl-L-methionine biosynthesis: 1, 0
- MetaCyc:ethene biosynthesis I (plants): 1, 0
- MetaCyc:adenine and adenosine salvage VI: 1, 0
- MetaCyc:glycine degradation: 1, 1
- Propanoate metabolism: 1, 0
- MetaCyc:S-methyl-5-thio-alpha-D-ribose 1-phosphate degradation I: 1, 1
- MetaCyc:acetyl-CoA biosynthesis from citrate: 1, 0
- MetaCyc:L-asparagine degradation I: 1, 0
- MetaCyc:sulfite oxidation IV (sulfite oxidase): 1, 0
- MetaCyc:L-asparagine biosynthesis I: 1, 0
- MetaCyc:ethanol degradation II: 1, 1
- MetaCyc:4-aminobutanoate degradation IV: 1, 0
- Tyrosine metabolism: 1, 0
- MetaCyc:glycerol-3-phosphate shuttle: 1, 0
- MetaCyc:GDP-L-fucose biosynthesis I (from GDP-D-mannose): 1, 1
- MetaCyc:L-cysteine biosynthesis I: 1, 1
- MetaCyc:adenosine deoxyribonucleotides de novo biosynthesis I: 1, 1
- MetaCyc:guanosine nucleotides degradation I: 1, 0
- MetaCyc:guanosine nucleotides degradation II: 1, 0
- MetaCyc:guanine and guanosine salvage III: 1, 0
- MetaCyc:pyrimidine ribonucleosides salvage II: 1, 0
- MetaCyc:monoterpene biosynthesis: 1, 0
- MetaCyc:pyrimidine deoxyribonucleotides dephosphorylation: 1, 0
- MetaCyc:plastoquinol-9 biosynthesis I: 1, 1
- MetaCyc:lutein biosynthesis: 1, 0
- Carotenoid biosynthesis: 1, 1
- MetaCyc:hexaprenyl diphosphate biosynthesis: 1, 0
- MetaCyc:heptaprenyl diphosphate biosynthesis: 1, 0
- MetaCyc:octaprenyl diphosphate biosynthesis: 1, 0
- MetaCyc:nonaprenyl diphosphate biosynthesis I: 1, 0
- MetaCyc:NADPH repair (eukaryotes): 1, 1
- ADN salvage: 1, 1
- MetaCyc:sulfoquinovosyl diacylglycerol biosynthesis: 1, 1
- Exchange and demand reactions: 1, 0

Biomass reaction BiomassRxn (biomass): 5 H2O, water + 10 Adenosine 5-triphosphate + 6 Nicotinamide adenine dinucleotide phosphate - reduced + 2.5 O2, oxygen + Glucose + 5 H+, proton + Lipid + Nicotinamide adenine dinucleotide + Nucleotides lump metabolite + Secondary metabolites and precursors prod. in chloroplast + Pigments + Proteins + Starch, X+5 glucose units => 5 Nicotinamide adenine dinucleotide phosphate + 10 Adenosine 5-diphosphate + 10 Orthophosphate

Biomass reaction PigmentPool (biomass): 0.1305 beta-Carotene + [PR010401] Chlorophyll_a + 0.3212 [PR010401] Chlorophyll_b + 0.1 (3Z)-Phytochromobilin + 0.0112 Zeaxanthin + 0.0112 Antheraxanthin + 0.1497 Lutein + 0.0596 neoxanthin + 0.0112 Violaxanthin + 0.1 epsilon-Carotene + 0.1 7,8-Dihydro-beta-carotene => Pigments